Pantothenate and CoA biosynthesis in an organism or community that the file does not name
Subsystem of TBE6-bin-10_model_KBase_model (celawson87/reverseEcology), a genome-scale metabolic model of an organism or community that the file does not name. It holds 8 reactions and 13 genes.
The model file names no subsystems; reactions are grouped by the subsystem or pathway that their identifiers have in BiGG, VMH, KEGG or MetaCyc, so a group may be only a fragment of its pathway.

1. ATP:pantetheine-4'-phosphate adenylyltransferase, EC 2.7.7.3
   ATP + Phosphopantetheine <=> PPi + Dephospho-CoA  (cytosol_0)
   Genes: TBE6-bin-10.genome.CDS.4077

2. ATP:dephospho-CoA 3'-phosphotransferase, EC 2.7.1.24
   ATP + Dephospho-CoA => ADP + CoA + H+  (cytosol_0)
   Genes: TBE6-bin-10.genome.CDS.3910

3. CoA:apo-[acyl-carrier-protein] pantetheinephosphotransferase, EC 2.7.8.-, 2.7.8.7
   CoA + apo-ACP <=> Adenosine 3-5-bisphosphate + ACP  (cytosol_0)
   Genes: TBE6-bin-10.genome.CDS.3763

4. ATP:pantothenate 4'-phosphotransferase, EC 2.7.1.33
   ATP + PAN <=> ADP + H+ + 4-phosphopantothenate  (cytosol_0)
   Genes: TBE6-bin-10.genome.CDS.4959

5. Pantoate NADP 2 oxidoreductase, EC 1.1.1.169
   NADP + Pantoate <=> NADPH + H+ + 2-Dehydropantoate  (cytosol_0)
   Genes: ((TBE6-bin-10.genome.CDS.5435)) or ((TBE6-bin-10.genome.CDS.3119 or TBE6-bin-10.genome.CDS.5400 or TBE6-bin-10.genome.CDS.3904)) or ((TBE6-bin-10.genome.CDS.3904 or TBE6-bin-10.genome.CDS.5400 or TBE6-bin-10.genome.CDS.3119))

6. 5 10 Methylenetetrahydrofolate 3 methyl 2 oxobutanoate hydroxymethyltransferase, EC 2.1.2.11
   H2O + 3-Methyl-2-oxobutanoate + 5-10-Methylenetetrahydrofolate <=> Tetrahydrofolate + 2-Dehydropantoate  (cytosol_0)
   Genes: ((TBE6-bin-10.genome.CDS.5031)) or ((TBE6-bin-10.genome.CDS.4921))

7. 2,3-Dihydroxy-3-methylbutanoate:NADP+ oxidoreductase (isomerizing), EC 1.1.1.86
   NADPH + H+ + ALCTT <=> NADP + 2,3-Dihydroxy-isovalerate  (cytosol_0)
   Genes: ((TBE6-bin-10.genome.CDS.5435)) or ((TBE6-bin-10.genome.CDS.5435))

8. 2,3-Dihydroxy-3-methylbutanoate hydro-lyase, EC 4.2.1.9
   2,3-Dihydroxy-isovalerate => H2O + 3-Methyl-2-oxobutanoate  (cytosol_0)
   Genes: TBE6-bin-10.genome.CDS.3648 or TBE6-bin-10.genome.CDS.5068 or TBE6-bin-10.genome.CDS.3108

Genes: TBE6-bin-10.genome.CDS.3648, TBE6-bin-10.genome.CDS.5068, TBE6-bin-10.genome.CDS.3108, TBE6-bin-10.genome.CDS.3910, TBE6-bin-10.genome.CDS.4077, TBE6-bin-10.genome.CDS.3763, TBE6-bin-10.genome.CDS.4959, TBE6-bin-10.genome.CDS.5435, TBE6-bin-10.genome.CDS.3119, TBE6-bin-10.genome.CDS.5400, TBE6-bin-10.genome.CDS.3904, TBE6-bin-10.genome.CDS.5031, TBE6-bin-10.genome.CDS.4921